# Cardiolipin Biosynthesis CL(i-14:0/a-15:0/a-17:0/a-25:0)[rac] (SMP0418084)

Organism: Mus musculus
Category: Metabolite Pathway / Metabolic

## Summary
Cardiolipin (CL) is an important component of the inner mitochondrial membrane where it constitutes about 20% of the total lipid composition. It is essential for the optimal function of numerous enzymes that are involved in mitochondrial energy metabolism (Wikipedia). Cardiolipin biosynthesis occurs mainly in the mitochondria, but there also exists an alternative synthesis route for CDP-diacylglycerol that takes place in the endoplasmic reticulum. This second route may supplement this pathway. All membrane-localized enzymes are coloured dark green in the image. First, dihydroxyacetone phosphate (or glycerone phosphate) from glycolysis is used by the cytosolic enzyme glycerol-3-phosphate dehydrogenase [NAD(+)] to synthesize sn-glycerol 3-phosphate. Second, the mitochondrial outer membrane enzyme glycerol-3-phosphate acyltransferase esterifies an acyl-group to the sn-1 position of sn-glycerol 3-phosphate to form 1-acyl-sn-glycerol 3-phosphate (lysophosphatidic acid or LPA). Third, the enzyme 1-acyl-sn-glycerol-3-phosphate acyltransferase converts LPA into phosphatidic acid (PA or 1,2-diacyl-sn-glycerol 3-phosphate) by esterifying an acyl-group to the sn-2 position of the glycerol backbone. PA is then transferred to the inner mitochondrial membrane to continue cardiolipin synthesis. Fourth, magnesium-dependent phosphatidate cytidylyltransferase catalyzes the conversion of PA into CDP-diacylglycerol. Fifth, CDP-diacylglycerol--glycerol-3-phosphate 3-phosphatidyltransferase synthesizes phosphatidylglycerophosphate (PGP). Sixth, phosphatidylglycerophosphatase and protein-tyrosine phosphatase dephosphorylates PGP to form phosphatidylglycerol (PG). Last, cardiolipin synthase catalyzes the synthesis of cardiolipin by transferring a phosphatidyl group from a second CDP-diacylglycerol to PG. It requires a divalent metal cation cofactor.

## References
PMID 3027100, PMID 3755721, PMID 3015943, PMID 1721057, PMID 16682971, PMID 16141072